Generated from BioCyc Pathway/Genome Database (bernardnguyen/RetSynth): UDP-alpha-D-glucuronate biosynthesis (from myo-inositol)
Organism: an organism or community that the file does not name
3 reactions and 6 genes.

- oxygen + myo-inositol → D-glucopyranuronate + H+ + H2O in the CCO-CYTOSOL. myo-Inositol:oxygen oxidoreductase (EC 1.13.99.1), encoded by (AT2G19800) or (AT1G14520) or (AT4G26260).
- D-glucopyranuronate + ATP → alpha-D-glucuronate 1-phosphate + ADP + H+ in the CCO-CYTOSOL. ATP:D-glucuronate 1-phosphotransferase (EC 2.7.1.43), encoded by (AT3G01640) or () or ().
- H+ + alpha-D-glucuronate 1-phosphate + UTP ⇌ UDP-alpha-D-glucuronate + diphosphate in the CCO-CYTOSOL. 2.7.7.44-RXN, encoded by (AT5G52560) or () or (G-8664).

Genes: AT3G01640, AT2G19800, AT1G14520, AT4G26260, AT5G52560, G-8664